tarmod4 (hongzhonglu/AlphaGEM): Fatty acid biosynthesis
Organism: Saccharomyces cerevisiae S288C
40 reactions and 20 genes.

- acetyl-CoA + ATP + bicarbonate → ADP + H+ + malonyl-CoA + phosphate in the mitochondrion. acetyl-Coa carboxylase (EC 6.3.4.14, 6.4.1.2), encoded by P78820. PMID 14761959.
- malonyl-CoA + ACP1 ⇌ carboxyacetyl-ACP + CoA in the mitochondrion. malonyl-CoA-ACP transacylase (EC 2.3.1.39), encoded by Q10217 and O13698. PMID 15387819.
- acetyl-ACP + carboxyacetyl-ACP + H+ → CO2 + ACP1 + acetoacetyl-ACP in the mitochondrion. B-ketoacyl-ACP synthase (acetoacetyl-ACP) (EC 2.3.1.41), encoded by O94297 and Q10217. PMID 8412701.
- acetyl-CoA + ACP1 ⇌ acetyl-ACP + CoA in the mitochondrion. acetyl-CoA ACP transacylase, encoded by Q10217. PMID 15387819.
- H+ + NADPH + acetoacetyl-ACP → NADP(+) + 3-hydroxybutanoyl-ACP in the mitochondrion. 3-oxoacyl-ACP reductase (3-hydroxybutanoyl-ACP) (EC 1.1.1.100), encoded by O42866 or Q9P7I6 or Q7Z9I2 or Q7Z9I4 or Q7Z9I3 or Q9P7B4 or Q9Y6Z9 or O74482 or O14351. PMID 9388293.
- 3-hydroxybutanoyl-ACP ⇌ H2O + trans-but-2-enoyl-ACP in the mitochondrion. 3-hydroxyacyl-thioester dehydratase (trans-but-2-enoyl-ACP) (EC 4.2.1.-), encoded by Q9Y814. PMID 15387819.
- carboxyacetyl-ACP + H+ + butanoyl-ACP → CO2 + ACP1 + 3-oxo-hexanoyl-ACP in the mitochondrion. B-ketoacyl-ACP synthase (3-oxo-hexanoyl-ACP) (EC 2.3.1.41), encoded by O94297 and Q10217. PMID 8412701.
- H+ + NADPH + 3-oxo-hexanoyl-ACP → NADP(+) + 3-hydroxyhexanoyl-ACP in the mitochondrion. 3-oxoacyl-ACP reductase (3-hydroxyhexanoyl-ACP) (EC 1.1.1.100), encoded by O42866 or Q9P7I6 or Q7Z9I2 or Q7Z9I4 or Q7Z9I3 or Q9P7B4 or Q9Y6Z9 or O74482 or O14351. PMID 9388293.
- 3-hydroxyhexanoyl-ACP ⇌ H2O + trans-hex-2-enoyl-ACP in the mitochondrion. 3-hydroxyacyl-thioester dehydratase (trans-hex-2-enoyl-ACP) (EC 4.2.1.-), encoded by Q9Y814. PMID 15387819.
- carboxyacetyl-ACP + H+ + hexanoyl-ACP → CO2 + ACP1 + 3-oxo-octanoyl-ACP in the mitochondrion. B-ketoacyl-ACP synthase (3-oxo-octanoyl-ACP) (EC 2.3.1.41), encoded by O94297 and Q10217. PMID 8412701.
- H+ + NADPH + 3-oxo-octanoyl-ACP → NADP(+) + 3-hydroxyoctanoyl-ACP in the mitochondrion. 3-oxoacyl-ACP reductase (3-hydroxyoctanoyl-ACP) (EC 1.1.1.100), encoded by O42866 or Q9P7I6 or Q7Z9I2 or Q7Z9I4 or Q7Z9I3 or Q9P7B4 or Q9Y6Z9 or O74482 or O14351. PMID 9388293. MetaNetX ID curated (PR #220)
- 3-hydroxyoctanoyl-ACP ⇌ H2O + trans-oct-2-enoyl-ACP in the mitochondrion. 3-hydroxyacyl-thioester dehydratase (trans-oct-2-enoyl-ACP) (EC 4.2.1.-), encoded by Q9Y814. PMID 15387819. MetaNetX ID curated (PR #220)
- acetyl-CoA + ATP + bicarbonate → ADP + H+ + malonyl-CoA + phosphate in the cytosol. acetyl-CoA carboxylase, reaction (EC 6.3.4.14), encoded by O14353 and P78820.
- acetyl-CoA + 21 H+ + 7 malonyl-CoA + 14 NADPH → 7 CO2 + 7 CoA + 7 H2O + 14 NADP(+) + palmitoyl-CoA in the cytosol. fatty-acyl-CoA synthase (n-C16:0CoA) (EC 2.3.1.86), encoded by Q9UUG0 and Q10289. PMID 22345606.
- acetyl-CoA + 24 H+ + 8 malonyl-CoA + 16 NADPH → 8 CO2 + 8 CoA + 8 H2O + 16 NADP(+) + stearoyl-CoA in the cytosol. fatty-acyl-CoA synthase (n-C18:0CoA) (EC 2.3.1.86), encoded by Q9UUG0 and Q10289. PMID 22345606.
- ATP + CoA + decanoate ⇌ AMP + decanoyl-CoA + diphosphate in the compartment p. fatty-acid--CoA ligase (decanoate) (EC 6.2.1.3), encoded by Q9P7D7 or O74976 or O60135.
- ATP + CoA + laurate ⇌ AMP + diphosphate + lauroyl-CoA in the compartment p. fatty-acid--CoA ligase (dodecanoate) (EC 6.2.1.3), encoded by Q9P7D7 or O74976 or O60135.
- ATP + CoA + palmitate ⇌ AMP + diphosphate + palmitoyl-CoA in the compartment p. fatty-acid--CoA ligase (hexadecanoate) (EC 6.2.1.3), encoded by Q9P7D7 or O74976 or O60135.
- ATP + CoA + octanoate ⇌ AMP + diphosphate + octanoyl-CoA in the compartment p. fatty-acid--CoA ligase (octanoate) (EC 6.2.1.3), encoded by Q9P7D7 or O74976 or O60135.
- ATP + CoA + myristate ⇌ AMP + diphosphate + myristoyl-CoA in the compartment p. fatty-acid--CoA ligase (tetradecanoate) (EC 6.2.1.3), encoded by Q9P7D7 or O74976 or O60135.
- CoA + ATP + laurate ⇌ lauroyl-CoA + AMP + diphosphate in the erm. fatty-acid--CoA ligase (dodecanoate), ER membrane (EC 6.2.1.3), encoded by Q9P7D7 or O74976 or O60135. PMID 22345606.
- CoA + ATP + myristate ⇌ myristoyl-CoA + AMP + diphosphate in the erm. fatty-acid--CoA ligase (tetradecanoate), ER membrane (EC 6.2.1.3), encoded by Q9P7D7 or O74976 or O60135. PMID 22345606.
- CoA + ATP + palmitate ⇌ palmitoyl-CoA + AMP + diphosphate in the erm. fatty-acid--CoA ligase (hexadecanoate), ER membrane (EC 6.2.1.3), encoded by Q9P7D7 or O74976 or O60135. PMID 22345606.
- CoA + ATP + palmitoleate ⇌ palmitoleoyl-CoA(4-) + AMP + diphosphate in the erm. fatty-acid--CoA ligase (hexadecenoate), ER membrane (EC 6.2.1.3), encoded by Q9P7D7 or O74976 or O60135. PMID 22345606.
- CoA + ATP + stearate ⇌ stearoyl-CoA + AMP + diphosphate in the erm. fatty-acid--CoA ligase (octadecanoate), ER membrane (EC 6.2.1.3), encoded by Q9P7D7 or O74976 or O60135. PMID 22345606.
- CoA + ATP + oleate ⇌ oleoyl-CoA + AMP + diphosphate in the erm. fatty-acid--CoA ligase (octadecenoate), ER membrane (EC 6.2.1.3), encoded by Q9P7D7 or O74976 or O60135. PMID 22345606.
- CoA + ATP + laurate ⇌ diphosphate + AMP + lauroyl-CoA in the lp. fatty-acid--CoA ligase (dodecanoate), lipid particle (EC 6.2.1.3), encoded by Q9P7D7 or O74976 or O60135. PMID 22345606.
- CoA + ATP + myristate ⇌ diphosphate + AMP + myristoyl-CoA in the lp. fatty-acid--CoA ligase (tetradecanoate), lipid particle (EC 6.2.1.3), encoded by Q9P7D7 or O74976 or O60135. PMID 22345606.
- CoA + ATP + palmitate ⇌ diphosphate + AMP + palmitoyl-CoA in the lp. fatty-acid--CoA ligase (hexadecanoate), lipid particle (EC 6.2.1.3), encoded by Q9P7D7 or O74976 or O60135. PMID 22345606.
- CoA + ATP + palmitoleate ⇌ diphosphate + AMP + palmitoleoyl-CoA(4-) in the lp. fatty-acid--CoA ligase (hexadecenoate), lipid particle (EC 6.2.1.3), encoded by Q9P7D7 or O74976 or O60135. PMID 22345606.
- CoA + ATP + stearate ⇌ diphosphate + AMP + stearoyl-CoA in the lp. fatty-acid--CoA ligase (octadecanoate), lipid particle (EC 6.2.1.3), encoded by Q9P7D7 or O74976 or O60135. PMID 22345606.
- CoA + ATP + oleate ⇌ diphosphate + AMP + oleoyl-CoA in the lp. fatty-acid--CoA ligase (octadecenoate), lipid particle (EC 6.2.1.3), encoded by Q9P7D7 or O74976 or O60135. PMID 22345606.
- ATP + CoA + palmitoleate ⇌ AMP + diphosphate + palmitoleoyl-CoA(4-) in the compartment p. fatty-acid--CoA ligase (hexadecenoate), peroxisome (EC 6.2.1.3), encoded by Q9P7D7 or O74976 or O60135. PMID 22345606.
- ATP + CoA + stearate ⇌ AMP + diphosphate + stearoyl-CoA in the compartment p. fatty-acid--CoA ligase (octadecanoate), peroxisome (EC 6.2.1.3), encoded by Q9P7D7 or O74976 or O60135. PMID 22345606.
- ATP + CoA + oleate ⇌ AMP + diphosphate + oleoyl-CoA in the compartment p. fatty-acid--CoA ligase (octadecenoate), peroxisome (EC 6.2.1.3), encoded by Q9P7D7 or O74976 or O60135. PMID 22345606.
- ATP + CoA + arachidate ⇌ AMP + diphosphate + icosanoyl-CoA in the ce. fatty-acid--CoA ligase (arachidate), cell envelope (EC 6.2.1.3), encoded by Q9P7D7 or O60135. PMID 22345606.
- ATP + CoA + behenate ⇌ AMP + diphosphate + docosanoyl-CoA in the ce. fatty-acid--CoA ligase (behenate), cell envelope (EC 6.2.1.3), encoded by Q9P7D7 or O60135. PMID 22345606.
- ATP + CoA + lignoceric acid ⇌ AMP + diphosphate + tetracosanoyl-CoA in the ce. fatty-acid--CoA ligase (lignoceric acid), cell envelope (EC 6.2.1.3), encoded by Q9P7D7 or O60135. PMID 22345606.
- ATP + CoA + cerotic acid ⇌ AMP + diphosphate + hexacosanoyl-CoA in the ce. fatty-acid--CoA ligase (cerotic acid), cell envelope (EC 6.2.1.3), encoded by Q9P7D7 or O60135. PMID 22345606.
- ATP + CoA + (9Z,12Z)-octadecadienoate → AMP + diphosphate + trans-2,cis-9-octadecadienoyl-CoA in the cytosol. long-chain-fatty-acid---CoA ligase (EC 6.2.1.3), encoded by Q9P7D7 or O74976 or O60135. metabolites observed in metabolomics data (PR #156)